Cardiolipin Biosynthesis CL(10:0/15:0/19:0/21:0) (SMP0177904, PW179596)

Organism: Homo sapiens
Category: Metabolite Pathway / Metabolic

Summary
Cardiolipin (CL) is an important component of the inner mitochondrial membrane where it constitutes about 20% of the total lipid composition. It is essential for the optimal function of numerous enzymes that are involved in mitochondrial energy metabolism (Wikipedia). Cardiolipin biosynthesis occurs mainly in the mitochondria, but there also exists an alternative synthesis route for CDP-diacylglycerol that takes place in the endoplasmic reticulum. This second route may supplement this pathway. All membrane-localized enzymes are coloured dark green in the image. First, dihydroxyacetone phosphate (or glycerone phosphate) from glycolysis is used by the cytosolic enzyme glycerol-3-phosphate dehydrogenase [NAD(+)] to synthesize sn-glycerol 3-phosphate. Second, the mitochondrial outer membrane enzyme glycerol-3-phosphate acyltransferase esterifies an acyl-group to the sn-1 position of sn-glycerol 3-phosphate to form 1-acyl-sn-glycerol 3-phosphate (lysophosphatidic acid or LPA). Third, the enzyme 1-acyl-sn-glycerol-3-phosphate acyltransferase converts LPA into phosphatidic acid (PA or 1,2-diacyl-sn-glycerol 3-phosphate) by esterifying an acyl-group to the sn-2 position of the glycerol backbone. PA is then transferred to the inner mitochondrial membrane to continue cardiolipin synthesis. Fourth, magnesium-dependent phosphatidate cytidylyltransferase catalyzes the conversion of PA into CDP-diacylglycerol. Fifth, CDP-diacylglycerol--glycerol-3-phosphate 3-phosphatidyltransferase synthesizes phosphatidylglycerophosphate (PGP). Sixth, phosphatidylglycerophosphatase and protein-tyrosine phosphatase dephosphorylates PGP to form phosphatidylglycerol (PG). Last, cardiolipin synthase catalyzes the synthesis of cardiolipin by transferring a phosphatidyl group from a second CDP-diacylglycerol to PG. It requires a divalent metal cation cofactor.

Reactions among these elements
1. Dihydroxyacetone phosphate + NADH => Glycerol 3-phosphate + NAD; catalyst: Glycerol-3-phosphate dehydrogenase [NAD(+)], cytoplasmic (GPD1)
2. Decanoyl-CoA + Glycerol 3-phosphate => Coenzyme A + LysoPA(10:0/0:0); catalyst: Glycerol-3-phosphate acyltransferase (GPAM), glycerol-3-phosphate acyltransferase
3. LysoPA(10:0/0:0) + Pentadecanoyl-CoA => Coenzyme A + PA(10:0/15:0); catalyst: 1-Acyl-sn-glycerol-3-phosphate acyltransferase epsilon

Proteins
Glycerol-3-phosphate dehydrogenase [NAD(+)], cytoplasmic (GPD1, P21695); 1-Acyl-sn-glycerol-3-phosphate acyltransferase epsilon (AGPAT5, Q9NUQ2); Phosphatidate cytidylyltransferase 2 (CDS2, O95674); CDP-diacylglycerol--glycerol-3-phosphate 3-phosphatidyltransferase, mitochondrial (PGS1, Q32NB8); Phosphatidylglycerophosphatase and protein-tyrosine phosphatase 1 (PTPMT1, Q8WUK0); Glycerol-3-phosphate acyltransferase

Genes in the diagram
GPAM

Metabolites
CDP-DG(10:0/15:0); Coenzyme A; Cytidine monophosphate; Cytidine triphosphate; Decanoyl-CoA; Dihydroxyacetone phosphate; Glycerol 3-phosphate; Hydrogen Ion; LysoPA(10:0/0:0); NAD; NADH; PA(10:0/15:0); Pentadecanoyl-CoA; PG(16:0/16:0); PGP(10:0/15:0); Phosphate; Pyrophosphate; Water

References
PMID 16678169, PMID 21173190, PMID 22409430, PMID 18238778, PMID 16460752, PMID 24549054, PMID 7772607, PMID 14702039, PMID 17974005